A KEGG organism pathway
Organism: Bacillus thuringiensis BMB171 (Prokaryotes > Bacteria > Bacilli > Bacillus)
The steps and any description are KEGG's general ones. This genome's genes are matched to them by orthology.

## Reaction sequence 1
Step 1: L-Valine <=> 3-Methyl-2-oxobutanoic acid. L-Valine + 2-Oxoglutarate <=> 3-Methyl-2-oxobutanoic acid + L-Glutamate (R01214, EC 2.6.1.42). Catalysed by branched-chain amino acid aminotransferase: ilvE1 (BMB171_C1234), ilvE2 (BMB171_C1642).
Step 2: 3-Methyl-2-oxobutanoic acid => 2-Dehydropantoate. 5,10-Methylenetetrahydrofolate + 3-Methyl-2-oxobutanoic acid + H2O <=> Tetrahydrofolate + 2-Dehydropantoate (R01226, EC 2.1.2.11). Catalysed by 3-methyl-2-oxobutanoate hydroxymethyltransferase: panB (BMB171_C1371).
Step 3: 2-Dehydropantoate <=> (R)-Pantoate. (R)-Pantoate + NADP+ <=> 2-Dehydropantoate + NADPH + H+ (R02472, EC 1.1.1.169). Catalysed by 2-dehydropantoate 2-reductase: panE1 (BMB171_C1669), panE2 (BMB171_C3584).
Step 4: New starting compound: L-Aspartate => beta-Alanine. L-Aspartate <=> beta-Alanine + CO2 (R00489, EC 4.1.1.11). Catalysed by aspartate 1-decarboxylase: panD (BMB171_C1373).
Step 5: (R)-Pantoate + beta-Alanine => Pantothenate. ATP + (R)-Pantoate + beta-Alanine <=> AMP + Diphosphate + Pantothenate (R02473, EC 6.3.2.1). Catalysed by pantoate--beta-alanine ligase: panC (BMB171_C1372).

## Reaction sequence 2
Step 1: Pantothenate => D-4'-Phosphopantothenate. ATP + Pantothenate <=> ADP + D-4'-Phosphopantothenate (R03018, EC 2.7.1.33). Catalysed by type III pantothenate kinase: coaX (BMB171_C0061); type II pantothenate kinase: coaA (BMB171_C2604).
Step 2: D-4'-Phosphopantothenate => (R)-4'-Phosphopantothenoyl-L-cysteine. CTP + D-4'-Phosphopantothenate + L-Cysteine <=> CMP + Diphosphate + (R)-4'-Phosphopantothenoyl-L-cysteine (R04231, EC 6.3.2.5). Catalysed by phosphopantothenoylcysteine decarboxylase / phosphopantothenate---cysteine ligase: coaBC (BMB171_C3534).
Step 3: (R)-4'-Phosphopantothenoyl-L-cysteine => Pantetheine 4'-phosphate. (R)-4'-Phosphopantothenoyl-L-cysteine <=> Pantetheine 4'-phosphate + CO2 (R03269, EC 4.1.1.36). Catalysed by phosphopantothenoylcysteine decarboxylase / phosphopantothenate---cysteine ligase: coaBC.
Step 4: Pantetheine 4'-phosphate <=> Dephospho-CoA. ATP + Pantetheine 4'-phosphate <=> Diphosphate + Dephospho-CoA (R03035, EC 2.7.7.3). Catalysed by pantetheine-phosphate adenylyltransferase: coaD (BMB171_C3593).
Step 5: Dephospho-CoA => CoA. ATP + Dephospho-CoA <=> ADP + CoA (R00130, EC 2.7.1.24). Catalysed by dephospho-CoA kinase: coaE (BMB171_C4227).

## Further reactions
  3-Aminopropanal => beta-Alanine. 3-Aminopropanal + NAD+ + H2O <=> beta-Alanine + NADH + H+ (R00904, EC 1.2.1.3). Catalysed by aldehyde dehydrogenase (NAD+): BMB171_C1129, BMB171_C2534, dhaS (BMB171_C3229), BMB171_P0163.
  CoA + Apo-[acyl-carrier protein] => Acyl-carrier protein + Adenosine 3',5'-bisphosphate. CoA + Apo-[acyl-carrier protein] <=> Adenosine 3',5'-bisphosphate + Acyl-carrier protein (R01625, EC 2.7.8.7, 2.7.8.-). Catalysed by holo-[acyl-carrier protein] synthase: acpS (BMB171_C0224); 4'-phosphopantetheinyl transferase: BMB171_C2080, BMB171_C2209, BMB171_P0174.
  Pyruvate => (S)-2-Acetolactate. (S)-2-Acetolactate + CO2 <=> 2 Pyruvate (R00226, EC 2.2.1.6). Catalysed by acetolactate synthase I/II/III large subunit: alsS (BMB171_C0761), ilvB (BMB171_C1235), ilvB2 (BMB171_C1643), BMB171_P0164; acetolactate synthase I/III small subunit: ilvH (BMB171_C1236), BMB171_C1644.
  (S)-2-Acetolactate => (R)-2,3-Dihydroxy-3-methylbutanoate. (R)-2,3-Dihydroxy-3-methylbutanoate + NADP+ <=> (S)-2-Acetolactate + NADPH + H+ (R04439, EC 1.1.1.86). Catalysed by ketol-acid reductoisomerase: ilvC1 (BMB171_C1237), ilvC2 (BMB171_C1645).
  (R)-2,3-Dihydroxy-3-methylbutanoate => 3-Methyl-2-oxobutanoic acid. (R)-2,3-Dihydroxy-3-methylbutanoate <=> 3-Methyl-2-oxobutanoic acid + H2O (R04441, EC 4.2.1.9). Catalysed by dihydroxy-acid dehydratase: ilvD (BMB171_C1646).
  Pantetheine => Pantetheine 4'-phosphate. ATP + Pantetheine <=> ADP + Pantetheine 4'-phosphate (R02971, EC 2.7.1.33). Catalysed by type III pantothenate kinase: coaX; type II pantothenate kinase: coaA.
  N-((R)-Pantothenoyl)-L-cysteine => (R)-4'-Phosphopantothenoyl-L-cysteine. ATP + N-((R)-Pantothenoyl)-L-cysteine <=> ADP + (R)-4'-Phosphopantothenoyl-L-cysteine (R04391, EC 2.7.1.33). Catalysed by type III pantothenate kinase: coaX; type II pantothenate kinase: coaA.

The pathway described above: Pantothenate and CoA biosynthesis - Bacillus thuringiensis BMB171
KEGG pathway btb00770
Class: Metabolism > Metabolism of cofactors and vitamins

## Modules complete in this genome
  Valine/isoleucine biosynthesis, pyruvate => valine / 2-oxobutanoate => isoleucine (M00019)
  Pantothenate biosynthesis, valine/L-aspartate => pantothenate (M00119)
  Coenzyme A biosynthesis, pantothenate => CoA (M00120)
